One subsystem of EMBL GEMs Photobacterium leiognathi ATCC 25521, a genome-scale metabolic model of Photobacterium leiognathi ATCC 25521: 41 reactions and 36 genes.
The model file names no subsystems; reactions are grouped by the subsystem or pathway that their identifiers have in BiGG, VMH, KEGG or MetaCyc, so a group may be only a fragment of its pathway.

1. Acetaldehyde reversible transport
   Acetaldehyde [extracellular space] ⇌ Acetaldehyde [cytosol]
   Genes: none (spontaneous)

2. L alanine reversible transport via proton symport
   L-Alanine [extracellular space] + H+ [extracellular space] ⇌ L-Alanine [cytosol] + H+ [cytosol]
   Genes: WP_023932517.1 or WP_045063999.1

3. Alanine-Sodium symporter
   L-Alanine [extracellular space] + Sodium [extracellular space] → L-Alanine [cytosol] + Sodium [cytosol]
   Genes: WP_045066207.1

4. L arganine reversible transport via proton symport
   L-Arginine [extracellular space] + H+ [extracellular space] → L-Arginine [cytosol] + H+ [cytosol]
   Genes: WP_045062699.1

5. L-asparate transport via proton symport (3 H)
   L-Aspartate [extracellular space] + 3 H+ [extracellular space] → L-Aspartate [cytosol] + 3 H+ [cytosol]
   Genes: WP_045062376.1 or WP_045066258.1

6. Choline transport via proton symport
   Choline [extracellular space] + H+ [extracellular space] ⇌ Choline [cytosol] + H+ [cytosol]
   Genes: WP_045062531.1 or WP_045064080.1

7. CO2 transporter via diffusion
   CO2 [extracellular space] ⇌ CO2 [cytosol]
   Genes: none (spontaneous)

8. Deoxyadenosine transport in via proton symport
   Deoxyadenosine [extracellular space] + H+ [extracellular space] → Deoxyadenosine [cytosol] + H+ [cytosol]
   Genes: WP_045064047.1 or WP_045065180.1

9. Deoxycytidine transport in via proton symport
   Deoxycytidine [extracellular space] + H+ [extracellular space] → Deoxycytidine [cytosol] + H+ [cytosol]
   Genes: WP_045064047.1 or WP_045065180.1 or WP_045065897.1

10. Deoxyuridine transport in via proton symport
   Deoxyuridine [extracellular space] + H+ [extracellular space] → Deoxyuridine [cytosol] + H+ [cytosol]
   Genes: WP_045064047.1 or WP_045065180.1

11. Formate transport via diffusion
   Formate [extracellular space] ⇌ Formate [cytosol]
   Genes: WP_008987711.1

12. Fumarate transport via proton symport (3 H)
   Fumarate [extracellular space] + 3 H+ [extracellular space] → Fumarate [cytosol] + 3 H+ [cytosol]
   Genes: WP_045062376.1 or WP_045065824.1 or WP_045066258.1

13. Glyceraldehyde facilitated diffusion
   D-Glyceraldehyde [extracellular space] ⇌ D-Glyceraldehyde [cytosol]
   Genes: WP_008987438.1

14. Glycerol transport via channel
   Glycerol [cytosol] ⇌ Glycerol [extracellular space]
   Genes: WP_008987438.1

15. Glycine reversible transport via proton symport
   Glycine [extracellular space] + H+ [extracellular space] ⇌ Glycine [cytosol] + H+ [cytosol]
   Genes: WP_045063999.1

16. H2O transport via diffusion
   H2O [extracellular space] ⇌ H2O [cytosol]
   Genes: WP_043128639.1 (can also be spontaneous)

17. H2St
   Hydrogen sulfide [extracellular space] ⇌ Hydrogen sulfide [cytosol]
   Genes: none (spontaneous)

18. Indole transport via proton symport, reversible
   H+ [extracellular space] + Indole [extracellular space] ⇌ H+ [cytosol] + Indole [cytosol]
   Genes: WP_045065449.1

19. Potassium reversible transport  via proton symport
   H+ [extracellular space] + Potassium [extracellular space] → H+ [cytosol] + Potassium [cytosol]
   Genes: WP_008988351.1 or WP_008989431.1 or WP_045064219.1 or WP_045065388.1 or (WP_008989431.1 and WP_045062240.1)

20. L lactate reversible transport via proton symport
   H+ [extracellular space] + L-Lactate [extracellular space] ⇌ H+ [cytosol] + L-Lactate [cytosol]
   Genes: WP_045063379.1

21. Malate transport via proton symport (3 H)
   3 H+ [extracellular space] + L-Malate [extracellular space] → 3 H+ [cytosol] + L-Malate [cytosol]
   Genes: WP_045062376.1 or WP_045066258.1

22. Alpha ketoglutaratemalate transporter
   2-Oxoglutarate [cytosol] + L-Malate [extracellular space] ⇌ L-Malate [cytosol] + 2-Oxoglutarate [extracellular space]
   Genes: WP_045062294.1

23. 2 oxoglutarate reversible transport via symport
   2-Oxoglutarate [extracellular space] + H+ [extracellular space] ⇌ 2-Oxoglutarate [cytosol] + H+ [cytosol]
   Genes: WP_045062294.1

24. Mannose-6-phosphate transport via phosphate antiport
   2 Phosphate [cytosol] + D-Mannose 6-phosphate [extracellular space] → D-Mannose 6-phosphate [cytosol] + 2 Phosphate [extracellular space]
   Genes: WP_045063052.1

25. Sodium proton antiporter  HNA is 11
   Sodium [cytosol] + H+ [extracellular space] → H+ [cytosol] + Sodium [extracellular space]
   Genes: WP_008986319.1

26. Sodium proton antiporter (H:NA is 1.5)
   2 Sodium [cytosol] + 3 H+ [extracellular space] → 3 H+ [cytosol] + 2 Sodium [extracellular space]
   Genes: WP_008987565.1 or WP_008987633.1

27. Ammonia reversible transport
   Ammonium [extracellular space] ⇌ Ammonium [cytosol]
   Genes: WP_045063152.1 (can also be spontaneous)

28. O2 transport  diffusion
   O2 [extracellular space] ⇌ O2 [cytosol]
   Genes: none (spontaneous)

29. Phosphate reversible transport via symport
   H+ [extracellular space] + Phosphate [extracellular space] ⇌ H+ [cytosol] + Phosphate [cytosol]
   Genes: WP_045063555.1 or WP_045065397.1

30. Pantothenate sodium symporter
   Sodium [extracellular space] + (R)-Pantothenate [extracellular space] ⇌ Sodium [cytosol] + (R)-Pantothenate [cytosol]
   Genes: WP_045065659.1

31. L proline reversible transport via proton symport
   H+ [extracellular space] + L-Proline [extracellular space] ⇌ H+ [cytosol] + L-Proline [cytosol]
   Genes: WP_045065256.1

32. Na+/Proline-L symporter
   Sodium [extracellular space] + L-Proline [extracellular space] → Sodium [cytosol] + L-Proline [cytosol]
   Genes: WP_045065256.1

33. Putrescine/ornithine antiporter
   Ornithine [cytosol] + Putrescine [extracellular space] ⇌ Putrescine [cytosol] + Ornithine [extracellular space]
   Genes: WP_008988245.1

34. Putrescine transport in via proton symport, reversible
   H+ [extracellular space] + Putrescine [extracellular space] → H+ [cytosol] + Putrescine [cytosol]
   Genes: WP_008988245.1

35. L-serine via sodium symport
   Sodium [extracellular space] + L-Serine [extracellular space] → Sodium [cytosol] + L-Serine [cytosol]
   Genes: WP_045066474.1

36. Succintate transport via proton symport (3 H)
   3 H+ [extracellular space] + Succinate [extracellular space] → 3 H+ [cytosol] + Succinate [cytosol]
   Genes: WP_045062376.1 or WP_045066258.1

37. Succinate transport via proton symport
   H+ [extracellular space] + Succinate [extracellular space] ⇌ H+ [cytosol] + Succinate [cytosol]
   Genes: WP_045062294.1 or WP_045062342.1

38. L-threonine  via sodium symport
   Sodium [extracellular space] + L-Threonine [extracellular space] → Sodium [cytosol] + L-Threonine [cytosol]
   Genes: WP_045066474.1

39. Uracil transport via facilated diffusion
   Uracil [extracellular space] ⇌ Uracil [cytosol]
   Genes: WP_045065004.1

40. Urea transport via facilitate diffusion
   Urea [extracellular space] ⇌ Urea [cytosol]
   Genes: WP_008987438.1

41. Uridine transport in via proton symport
   H+ [extracellular space] + Uridine [extracellular space] → H+ [cytosol] + Uridine [cytosol]
   Genes: WP_045064047.1 or WP_045065180.1 or WP_045065897.1

Subsystem: Transport, extracellular